Valine, leucine and isoleucine degradation in Roseburia inulinivorans
Subsystem of 360807.0 (lanl/friendlyNets), a genome-scale metabolic model of Roseburia inulinivorans. It holds 5 reactions and 3 genes.
The model file names no subsystems; reactions are grouped by the subsystem or pathway that their identifiers have in BiGG, VMH, KEGG or MetaCyc, so a group may be only a fragment of its pathway.

reaction | equation | compartment | EC | gene rule | PMID
rxn01355_c0: Propanoyl-CoA:carbon-dioxide ligase (ADP-forming) | Propionyl-CoA + ATP + H2CO3 => D-methylmalonyl-CoA + ADP + Phosphate + H+ | cytosol | 6.4.1.3 | WP_021924158.1 | -
rxn01575_c0: L-Isoleucine:2-oxoglutarate aminotransferase | L-Isoleucine + 2-Oxoglutarate <=> 3MOP + L-Glutamate | cytosol | 2.6.1.42 | WP_021923538.1 | -
rxn00903_c0: L-Valine:2-oxoglutarate aminotransferase | L-Valine + 2-Oxoglutarate <=> L-Glutamate + 3-Methyl-2-oxobutanoate | cytosol | 2.6.1.42, 2.6.1.6 | WP_021923538.1 | -
rxn00806_c0: L-Leucine:2-oxoglutarate aminotransferase | 2-Oxoglutarate + L-Leucine <=> 4MOP + L-Glutamate | cytosol | 2.6.1.42, 2.6.1.6, 2.6.1.67 | WP_021923538.1 | -
rxn00676_c0: acetyl-CoA:propanoyl-CoA 2-C-acetyltransferase | Acetyl-CoA + Propionyl-CoA <=> 2-Methylacetoacetyl-CoA + CoA | cytosol | 2.3.1.16, 2.3.1.9 | WP_055301688.1 | -

Genes: WP_021924158.1, WP_021923538.1, WP_055301688.1